glycogen biosynthesis III (from alpha-maltose 1-phosphate) in an organism or community that the file does not name
Subsystem of Cecum.out.p_ctg.gfa.seq.fa.len.circular.fa.009 (ParkinsonLab/ChickenGIT_modeling), a genome-scale metabolic model of an organism or community that the file does not name. It holds 7 reactions and 2 genes.

reaction | equation | compartment | EC | gene rule | PMID
rxn00704_c0: alpha-D-Glucose 1-phosphate 1,6-phosphomutase | Glucose-1-phosphate ⇌ D-glucose-6-phosphate | cytosol | 5.4.2.2, 2.7.5.1 | Cecum_out_p_ctg_gfa_seq_fa_len_circular__791400_789838 | -
rxn00778_c0: D-Ribose 1,5-phosphomutase | Ribose 1-phosphate ⇌ ribose-5-phosphate | cytosol | 5.4.2.2, 2.7.5.1 | Cecum_out_p_ctg_gfa_seq_fa_len_circular__791400_789838 | -
rxn02379_c0: alpha-D-Hexose 1-phosphate 1,6-phosphomutase | alpha-D-Hexose 1-phosphate ⇌ alpha-D-Hexose 6-phosphate | cytosol | 5.4.2.2, 2.7.5.1 | Cecum_out_p_ctg_gfa_seq_fa_len_circular__791400_789838 | -
rxn08605_c0: 1,4-alpha-glucan branching enzyme (glycogen -> bglycogen) | branching glycogen → Glycogen | cytosol | 2.4.1.18 | Cecum_out_p_ctg_gfa_seq_fa_len_circular__415760_417322 | -
rxn09399_c0: 1,4-alpha-glucan branching enzyme | Amylose ⇌ Glycogen | cytosol | 2.4.1.18 | Cecum_out_p_ctg_gfa_seq_fa_len_circular__415760_417322 | -
rxn12204_c0: alpha-D-glucose 1,6-phosphomutase | Glucose-1-phosphate ⇌ beta-D-Glucose 6-phosphate | cytosol | 5.4.2.2, 2.7.5.1 | Cecum_out_p_ctg_gfa_seq_fa_len_circular__791400_789838 | -
rxn15115_c0: D-Ribose 1,5-phosphomutase | Ribose 1-phosphate ⇌ alpha-D-Ribose 5-phosphate | cytosol | 5.4.2.2, 2.7.5.1 | Cecum_out_p_ctg_gfa_seq_fa_len_circular__791400_789838 | -